ROS detoxification in Enterococcus faecalis B1843
Subsystem of AGORA2 Enterococcus faecalis B1843, a genome-scale metabolic model of Enterococcus faecalis B1843, version 2.01. It holds 3 reactions and 3 genes.

- 2 proton + 2 superoxide -> Hydrogen peroxide + O2 in the cytosol. Superoxide Dismutase (EC 1.15.1.1), encoded by S9M_RS06300. KEGG R00275; MetaNetX MNXR104498.
- Hydrogen peroxide + Reduced thioredoxin -> 2 Water + Oxidized thioredoxin in the cytosol. hydrogen peroxide reductase (thioredoxin) (EC 1.11.1.7), encoded by S9M_RS10935. MetaNetX MNXR84323.
- 2 Hydrogen peroxide -> 2 Water + O2 in the cytosol. Hydrogen-Peroxide:Hydrogen-Peroxide Oxidoreductase Ec:1.11.1.6, encoded by S9M_RS11850. MetaNetX MNXR1045.

Genes: S9M_RS06300, S9M_RS10935, S9M_RS11850